Reactions with no subsystem in Porphyromonas gingivalis W83 (part 1 of 2)
Subsystem of Porphyromonas_gingivalis_W83_SEED_model (yw595/SEED), a genome-scale metabolic model of Porphyromonas gingivalis W83. It holds 417 reactions and 111 genes.

reaction | equation | compartment | EC | gene rule | PMID
rxn10126: succinate dehyrdogenase | FADH2 + Ubiquinone-8 -> FAD + Ubiquinol-8 | cytosol | - | peg.1384 and peg.1385 | -
rxn01217: dCMP aminohydrolase | H2O + H+ + dCMP -> NH3 + dUMP | cytosol | 3.5.4.12 | peg.1587 | -
rxn01521: 5'-nucleotidase (dUMP) | H2O + dUMP -> Phosphate + H+ + Deoxyuridine | cytosol | 3.1.3.5 | (peg.151) or (peg.1855) or (peg.209) | -
rxn09685: deoxyuridine transport in via proton symport | H+ [extracellular] + Deoxyuridine [extracellular] <-> H+ [cytosol] + Deoxyuridine [cytosol] | several | - | peg.1572 | -
rxn01517: ATP:dTMP phosphotransferase | ATP + dUMP <-> ADP + dUDP | cytosol | 2.7.4.4 | peg.1628 | -
rxn12847: Gly-Try aminopeptidase | H2O + Gly-Tyr <-> Glycine + L-Tyrosine | cytosol | 3.4.11.2 | (peg.120) or (peg.1640) or (peg.471) | -
rxn12846: Gly-Phe aminopeptidase | H2O + Gly-Phe <-> Glycine + L-Phenylalanine | cytosol | 3.4.11.2 | (peg.120) or (peg.1640) or (peg.471) | -
rxn12637: aminopeptidase | H2O + gly-asp-L <-> Glycine + L-Aspartate | cytosol | 3.4.13.18 | (peg.120) or (peg.1640) or (peg.471) | -
rxn12845: Gly-Leu aminopeptidase | H2O + Gly-Leu <-> Glycine + L-Leucine | cytosol | 3.4.11.2 | (peg.120) or (peg.1640) or (peg.471) | -
rxn12635: aminopeptidase | H2O + Gly-Met <-> Glycine + L-Methionine | cytosol | 3.4.13.18 | (peg.120) or (peg.1640) or (peg.471) | -
rxn12844: Gly-Cys aminopeptidase | H2O + Gly-Cys <-> Glycine + L-Cysteine | cytosol | 3.4.11.2 | (peg.120) or (peg.1640) or (peg.471) | -
rxn12634: aminopeptidase | H2O + gly-glu-L <-> L-Glutamate + Glycine | cytosol | - | (peg.120) or (peg.1640) or (peg.471) | -
rxn12640: aminopeptidase | H2O + ala-L-glu-L <-> L-Glutamate + L-Alanine | cytosol | - | (peg.120) or (peg.1640) or (peg.471) | -
rxn01210: 10-Formyltetrahydrofolate:L-glutamate ligase (ADP-forming) | ATP + L-Glutamate + 10-Formyltetrahydrofolate -> ADP + Phosphate + H+ + 10-Formyl-THF-L-glutamate | cytosol | 6.3.2.12 | peg.402 | -
bio00226: Biomass | 34.7965 H2O + 40.1701 ATP + 0.00556904 NAD + 0.00556904 NADP + 0.00556904 CoA + 0.00556904 FAD + 0.00556904 Pyridoxal phosphate + 0.00556904 S-Adenosyl-L-methionine + 0.256013 L-Glutamate + 0.00556904 Mn2+ + 0.595803 Glycine + 0.00556904 Zn2+ + 0.500058 L-Alanine + 0.209101 GTP + 0.333546 L-Lysine + 0.234679 L-Aspartate + 0.00556904 Sulfate + 0.288275 L-Arginine + 0.129877 CTP + 0.256013 L-Glutamine + 0.209702 L-Serine + 0.00556904 Cu2+ + 0.149341 L-Methionine + 0.140267 UTP + 0.00556904 Ca2+ + 0.0551573 L-Tryptophan + 0.180562 L-Phenylalanine + 0.134251 L-Tyrosine + 0.0889802 L-Cysteine + 0.00556904 Cl- + 0.438657 L-Leucine + 0.0121493 dATP + 0.0926226 L-Histidine + 0.215426 L-Proline + 0.234679 L-Asparagine + 0.00556904 Co2+ + 0.411598 L-Valine + 0.246647 L-Threonine + 0.00556904 Calomide + 0.00556904 K+ + 0.00556904 Riboflavin + 0.0113448 dGTP + 0.00556904 Mg_Mg + 0.00556904 Spermidine + 0.282551 L-Isoleucine + 0.0113448 dCTP + 0.0121493 TTP + 0.0290879 Bactoprenyl diphosphate + 0.00556904 Fe2+ + 0.00556904 fe3 + 0.00556904 ACP + 0.00556904 2-Demethylmenaquinone 8 + 0.0290879 core oligosaccharide lipid A + 0.00556904 Menaquinone 8 + 0.0143985 phosphatidylethanolamine dioctadecanoyl + 0.0290879 Peptidoglycan polymer (n subunits) + 0.0143985 Diisoheptadecanoylphosphatidylethanolamine + 0.0143985 Dianteisoheptadecanoylphosphatidylethanolamine + 0.0143985 Stearoylcardiolipin (B. subtilis) + 0.0143985 Isoheptadecanoylcardiolipin (B. subtilis) + 0.0143985 Anteisoheptadecanoylcardiolipin (B. subtilis) + Protein biosynthesis + DNA replication + RNA transcription -> 40 ADP + 39.9944 Phosphate + 0.602395 PPi + 40 H+ + 0.00556904 Dimethylbenzimidazole + 0.00556904 Cobinamide + Biomass + 0.00556904 apo-ACP + 0.0290879 Peptidoglycan polymer (n-1 subunits) | cytosol | - | UNIVERSAL | -
rxn06022: [Acyl-carrier-protein] 4'-pantetheine-phosphohydrolase | H2O + ACP <-> Phosphopantetheine + apo-ACP | cytosol | 3.1.4.14 | GAPFILLING | -
rxn10199: Peptidoglycan subunit synthesis | Undecaprenyl-diphospho-N-acetylmuramoyl--N-acetylglucosamine-L-ala-D-glu-meso-2-6-diaminopimeloyl-D-ala-D-ala + Peptidoglycan polymer (n-1 subunits) <-> Bactoprenyl diphosphate + Peptidoglycan polymer (n subunits) | cytosol | - | INITIALGAPFILLING | -
rxn00187: L-Glutamate:ammonia ligase (ADP-forming) | ATP + NH3 + L-Glutamate -> ADP + Phosphate + L-Glutamine + H+ | cytosol | 6.3.1.2 | GAPFILLING | -
rxn12639: aminopeptidase | H2O + Ala-Gln <-> L-Alanine + L-Glutamine | cytosol | 3.4.13.18 | (peg.120) or (peg.1640) or (peg.471) | -
rxn12636: aminopeptidase | H2O + H+ + met-L-ala-L <-> L-Alanine + L-Methionine | cytosol | - | (peg.120) or (peg.1640) or (peg.471) | -
rxn12644: aminopeptidase | H2O + ala-L-Thr-L <-> L-Alanine + L-Threonine | cytosol | - | (peg.120) or (peg.1640) or (peg.471) | -
rxn12643: aminopeptidase | H2O + Ala-Leu <-> L-Alanine + L-Leucine | cytosol | 3.4.13.18 | (peg.120) or (peg.1640) or (peg.471) | -
rxn12642: aminopeptidase | H2O + Ala-His <-> L-Alanine + L-Histidine | cytosol | 3.4.13.18 | (peg.120) or (peg.1640) or (peg.471) | -
rxn12641: aminopeptidase | H2O + L-alanylglycine <-> Glycine + L-Alanine | cytosol | 3.4.13.18 | (peg.120) or (peg.1640) or (peg.471) | -
rxn00650: membrane alanyl aminopeptidase | H2O + Cys-Gly <-> Glycine + L-Cysteine | cytosol | 3.4.11.2 | (peg.120) or (peg.1640) or (peg.471) | -
rxn12646: aminopeptidase | H2O + Gly-Gln <-> Glycine + L-Glutamine | cytosol | 3.4.13.18 | (peg.120) or (peg.1640) or (peg.471) | -
rxn12645: aminopeptidase | H2O + gly-asn-L <-> Glycine + L-Asparagine | cytosol | - | (peg.120) or (peg.1640) or (peg.471) | -
rxn00424: L-Serine:glyoxylate aminotransferase | Glyoxalate + L-Serine <-> Glycine + Hydroxypyruvate | cytosol | 2.6.1.45 | GAPFILLING | -
rxn00414: Carbon-dioxide:L-glutamine amido-ligase (ADP-forming, | H2O + 2 ATP + L-Glutamine + H2CO3 -> 2 ADP + Phosphate + L-Glutamate + H+ + Carbamoylphosphate | cytosol | 6.3.5.5 | peg.464 and peg.465 | -
rxn00493: L-Phenylalanine:2-oxoglutarate aminotransferase | 2-Oxoglutarate + L-Phenylalanine <-> L-Glutamate + Phenylpyruvate | cytosol | 2.6.1.1, 2.6.1.9 | GAPFILLING | -
rxn00527: L-Tyrosine:2-oxoglutarate aminotransferase | 2-Oxoglutarate + L-Tyrosine <-> L-Glutamate + p-hydroxyphenylpyruvate | cytosol | 2.6.1.1, 2.6.1.9 | GAPFILLING | -
rxn00555: L-Glutamine:D-fructose-6-phosphate aminotransferase (hexose | L-Glutamine + D-fructose-6-phosphate <-> L-Glutamate + D-Glucosamine phosphate | cytosol | 2.6.1.16 | GAPFILLING | -
rxn01257: chorismate:L-glutamine aminotransferase | L-Glutamine + Chorismate <-> L-Glutamate + ADC | cytosol | 2.6.1.85 | GAPFILLING | -
rxn03087: N-Succinyl-L-2,6-diaminoheptanedioate:2-ocoglytarate | 2-Oxoglutarate + N-Succinyl-L-2,6-diaminopimelate <-> L-Glutamate + N-Succinyl-L-2-amino-6-oxopimelate | cytosol | 2.6.1.17 | GAPFILLING | -
rxn03031: Succinyl-CoA:2,3,4,5-tetrahydropyridine-2,6-dicarboxylate | H2O + Succinyl-CoA + tetrahydrodipicolinate <-> CoA + N-Succinyl-L-2-amino-6-oxopimelate | cytosol | 2.3.1.117 | GAPFILLING | -
rxn03841: 4-amino-4-deoxychorismate pyruvate-lyase | ADC -> Pyruvate + H+ + ABEE | cytosol | 4.1.3.38 | GAPFILLING | -
rxn01484: N-Acetyl-D-glucosamine-6-phosphate amidohydrolase | H2O + N-Acetyl-D-glucosamine 6-phosphate <-> Acetate + D-Glucosamine phosphate | cytosol | 3.5.1.25 | GAPFILLING | -
rxn00990: Acetoacetyl-CoA:acetate CoA-transferase | Acetate + Acetoacetyl-CoA <-> Acetyl-CoA + Acetoacetate | cytosol | 2.8.3.8 | peg.922 | -
rxn03641: acetyl-CoA: 4-hydroxybutanoate CoA transferase | Acetyl-CoA + 4-Hydroxybutanoate <-> Acetate + 4-Hydroxybutyryl-CoA | cytosol | 2.8.3.- | (peg.1678) or (peg.606) | -
rxn03146: UDP-3-O-acetylglucosamine deacetylase | H2O + UDP-3-O-(beta-hydroxymyristoyl)-N-acetylglucosamine <-> Acetate + UDP-3-O-(beta-hydroxymyristoyl)-D-glucosamine | cytosol | 3.5.1.- | INITIALGAPFILLING | -
rxn03642: 4-hydroxybutyryl-CoA dehydratase | 4-Hydroxybutyryl-CoA <-> H2O + 3-Butenoyl-CoA | cytosol | 4.2.1.120 | peg.608 | -
rxn02171: Vinylacetyl-CoA delta3-delta2-isomerase | 3-Butenoyl-CoA <-> Crotonyl-CoA | cytosol | 5.3.3.3 | peg.608 | -
rxn00171: acetaldehyde:NAD+ oxidoreductase (CoA-acetylating) | NAD + CoA + Acetaldehyde <-> NADH + Acetyl-CoA + H+ | cytosol | 1.2.1.10 | GAPFILLING | -
rxn00330: L-Malate glyoxylate-lyase (CoA-acetylating) | H2O + Acetyl-CoA + Glyoxalate -> CoA + H+ + L-Malate | cytosol | 4.1.3.2 | GAPFILLING | -
rxn00676: Propanoyl-CoA:acetyl-CoA C-acyltransferase | Acetyl-CoA + Propionyl-CoA <-> CoA + 2-Methylacetoacetyl-CoA | cytosol | 2.3.1.16 | GAPFILLING | -
rxn06673: Acetyl-CoA:carbon-dioxide ligase (ADP-forming) | Acetyl-CoA + Carboxybiotin-carboxyl-carrier protein <-> Malonyl-CoA + Holo-[carboxylase] | cytosol | 6.4.1.2 | GAPFILLING | -
rxn00533: Acetyl-CoA:carbon-dioxide ligase (ADP-forming) | ATP + Acetyl-CoA + H2CO3 <-> ADP + Phosphate + H+ + Malonyl-CoA | cytosol | 6.4.1.2 | peg.216 | -
rxn06672: biotin-carboxyl-carrier-protein:carbon-dioxide ligase (ADP-forming) | ATP + H2CO3 + Holo-[carboxylase] <-> ADP + Phosphate + H+ + Carboxybiotin-carboxyl-carrier protein | cytosol | 6.3.4.14 | peg.1372 | -
rxn01018: Carbamoyl-phosphate:L-aspartate carbamoyltransferase | L-Aspartate + Carbamoylphosphate -> Phosphate + 2 H+ + N-Carbamoyl-L-aspartate | cytosol | 2.1.3.2 | peg.309 and peg.310 | -
rxn01465: (S)-Dihydroorotate amidohydrolase | H2O + S-Dihydroorotate <-> H+ + N-Carbamoyl-L-aspartate | cytosol | 3.5.2.3 | peg.797 | -
rxn09310: thiazole phosphate synthesis | ATP + L-Tyrosine + L-Cysteine + 1-deoxy-D-xylulose5-phosphate -> H2O + CO2 + PPi + AMP + L-Alanine + 4-Methyl-5--2-phosphoethyl-thiazole + 4-Hydroxy-benzylalcohol | cytosol | - | peg.1808 and peg.1809 and peg.1812 and peg.646 | -
rxn12633: aminopeptidase | H2O + ala-L-asp-L <-> L-Alanine + L-Aspartate | cytosol | 3.4.13.18 | (peg.120) or (peg.1640) or (peg.471) | -
rxn02286: UDP-N-acetylmuramate:L-alanine ligase (ADP-forming) | ATP + L-Alanine + UDP-MurNAc -> ADP + Phosphate + H+ + UDP-N-acetylmuramoyl-L-alanine | cytosol | 6.3.2.8 | peg.510 | -
rxn02008: UDP-N-acetylmuramoyl-L-alanine:D-glutamate ligase(ADP-forming) | ATP + D-Glutamate + UDP-N-acetylmuramoyl-L-alanine -> ADP + Phosphate + H+ + UDP-N-acetylmuramoyl-L-alanyl-D-glutamate | cytosol | 6.3.2.9 | peg.507 | -
rxn00283: L-Alanine racemase | L-Alanine <-> D-Alanine | cytosol | 5.1.1.1 | GAPFILLING | -
rxn00851: D-AlanineD-Alanine ligase (ADP-forming) | ATP + 2 D-Alanine -> ADP + Phosphate + H+ + Ala-Ala | cytosol | 6.3.2.4 | peg.641 | -
rxn03164: UDP-N-acetylmuramoyl-L-alanyl-D-glutamyl-meso-2,6- | ATP + Ala-Ala + UDP-N-acetylmuramoyl-L-alanyl-D-gamma-glutamyl-meso-2-6-diaminopimelate -> ADP + Phosphate + H+ + UDP-N-acetylmuramoyl-L-alanyl-D-glutamyl-6-carboxy-L-lysyl-D-alanyl- D-alanine | cytosol | 6.3.2.15 | (peg.950) or (peg.959) | -
rxn03904: UDPMurAc(oyl-L-Ala-D-gamma-Glu-L-Lys-D-Ala-D-Ala):undecaprenyl- | Undecaprenylphosphate + UDP-N-acetylmuramoyl-L-alanyl-D-glutamyl-6-carboxy-L-lysyl-D-alanyl- D-alanine <-> UMP + Undecaprenyl-diphospho-N-acetylmuramoyl-L-alanyl-D-glutamyl-meso-2-6-diaminopimeloyl-D-alanyl-D-alanine | cytosol | 2.7.8.13 | peg.506 | -
rxn00119: ATP:nucleoside-phosphate phosphotransferase | ATP + UMP <-> ADP + UDP | cytosol | 2.7.4.4 | peg.1628 | -
rxn03903: UDPMurAc(oyl-L-Ala-D-gamma-Glu-L-Lys-D-Ala-D-Ala):undecaprenyl- | Undecaprenylphosphate + UDPMurAc(oyl-L-Ala-D-gamma-Glu-L-Lys-D-Ala-D-Ala) <-> UMP + MurAc(oyl-L-Ala-D-gamma-Glu-L-Lys-D-Ala-D-Ala)-diphospho- undecaprenol | cytosol | 2.7.8.13 | peg.506 | -
rxn08040: UDP-N-acetylglucosamine:undecaprenylphosphate N-acetylglucosamine -1-phosphate transferase | UDP-N-acetylglucosamine + Undecaprenylphosphate <-> UMP + Undecaprenyl diphospho N-acetyl-glucosamine | cytosol | 2.7.8.33 | peg.93 | -
rxn03933: UDP-N-acetylglucosamine-N-acetylmuramyl-(pentapeptide)pyrophosphoryl-undecaprenol N-acetylglucosamine transferase | UDP-N-acetylglucosamine + MurAc(oyl-L-Ala-D-gamma-Glu-L-Lys-D-Ala-D-Ala)-diphospho- undecaprenol <-> UDP + Undecaprenyl-diphospho-N-acetylmuramoyl-(N-acetylglucosamine)-L-alanyl-gamma-D-glutamyl-L-lysyl-D-alanyl-D-alanine | cytosol | 2.4.1.227 | peg.509 | -
rxn03408: UDP-N-acetylglucosamine-N-acetylmuramyl-(pentapeptide)pyrophosphoryl-undecaprenol N-acetylglucosamine transferase | UDP-N-acetylglucosamine + Undecaprenyl-diphospho-N-acetylmuramoyl-L-alanyl-D-glutamyl-meso-2-6-diaminopimeloyl-D-alanyl-D-alanine <-> UDP + Undecaprenyl-diphospho-N-acetylmuramoyl--N-acetylglucosamine-L-ala-D-glu-meso-2-6-diaminopimeloyl-D-ala-D-ala | cytosol | 2.4.1.227 | peg.509 | -
rxn00262: L-Aspartic acid:oxygen oxidoreductase (deaminating) | H2O + O2 + L-Aspartate -> NH3 + H2O2 + Oxaloacetate | cytosol | 1.4.3.2 | peg.1348 | -
rxn00340: L-Aspartate:ammonia ligase (AMP-forming) | ATP + NH3 + L-Aspartate -> PPi + AMP + L-Asparagine | cytosol | 6.3.1.1, 6.3.5.4 | GAPFILLING | -
rxn05243: Branched chain amino acid:H+ symporter (Leucine) | H+ [extracellular] + L-Leucine [extracellular] <-> H+ [cytosol] + L-Leucine [cytosol] | several | - | GAPFILLING | -
rxn06077: L-methionine:oxidized-thioredoxin S-oxidoreductase | H2O + L-Methionine + trdox <-> L-Methionine S-oxide + trdrd | cytosol | 1.8.4.13 | peg.1790 | -
rxn05234: Ribonucleotide reductase: GTP | GTP + trdrd -> H2O + dGTP + trdox | cytosol | 1.17.4.2 | peg.1085 | -
rxn05232: Ribonucleotide reductase: ATP | ATP + trdrd -> H2O + dATP + trdox | cytosol | 1.17.4.2 | peg.1085 | -
rxn09562: guanylate kinase (GMP:dATP) | dATP + GMP <-> GDP + dADP | cytosol | 2.7.4.8 | peg.448 | -
rxn05236: Ribonucleotide reductase: UTP | UTP + trdrd -> H2O + dUTP + trdox | cytosol | 1.17.4.2 | peg.1085 | -
rxn09296: hydrogen peroxide reductase (thioredoxin) | H2O2 + trdrd -> 2 H2O + trdox | cytosol | 1.11.1.- | (peg.237) or (peg.30) | -
rxn05235: Ribonucleotide reductase: CTP | CTP + trdrd -> H2O + dCTP + trdox | cytosol | 1.17.4.2 | peg.1085 | -
rxn00693: 5-Methyltetrahydrofolate:L-homocysteine S-methyltransferase | Homocysteine + 5-Methyltetrahydrofolate <-> L-Methionine + Tetrahydrofolate | cytosol | 2.1.1.14 | GAPFILLING | -
rxn00083: NADPH:NAD+ oxidoreductase (B-specific) | NAD + NADPH <-> NADH + NADP | cytosol | 1.6.1.2 | peg.1142 | -
rxn05252: FACOAL170(ISO) | ATP + CoA + H+ + fa11 -> PPi + AMP + fa11coa | cytosol | 6.2.1.3 | (peg.1568) or (peg.993) | -
rxn10214: isoheptadecanoyl-1-acylglycerol-3-phosphate O-acyltransferase | fa11coa + 1-isoheptadecanoyl-sn-glycerol 3-phosphate -> CoA + 1,2-diisoheptadecanoyl-sn-glycerol 3-phosphate | cytosol | 2.3.1.51 | peg.1074 | -
rxn10220: isoheptadecanoyl-phosphatidate cytidylyltransferase | CTP + 1,2-diisoheptadecanoyl-sn-glycerol 3-phosphate <-> PPi + CDP-1,2-diisoheptadecanoylglycerol | cytosol | 2.7.7.41 | peg.39 | -
rxn10226: isoheptadecanoyl-CDPdiacylglycerol-serine O-phosphatidyltransferase | L-Serine + CDP-1,2-diisoheptadecanoylglycerol -> CMP + H+ + Diisoheptadecanoylphosphatidylserine | cytosol | 2.7.8.8 | INITIALGAPFILLING | -
rxn10232: isoheptadecanoyl-phosphatidylserine decarboxylase | 2 H+ + Diisoheptadecanoylphosphatidylserine <-> CO2 + Diisoheptadecanoylphosphatidylethanolamine | cytosol | 4.1.1.65 | peg.836 | -
rxn10259: isoheptadecanoyl-CDPdiacylglycerol:sn-glycerol-3-phosphate 3-phosphatidyltransferase | Glycerol-3-phosphate + CDP-1,2-diisoheptadecanoylglycerol <-> CMP + Diisoheptadecanoylphosphatidylglycerophosphate | cytosol | 2.7.8.5 | INITIALGAPFILLING | -
rxn10265: isoheptadecanoyl-Phosphatidylglycerophosphate phosphohydrolase | H2O + Diisoheptadecanoylphosphatidylglycerophosphate -> Phosphate + H+ + Diisoheptadecanoylphosphatidylglycerol | cytosol | 3.1.3.27 | INITIALGAPFILLING | -
rxn10337: isoheptadecanoyl-cardiolipin synthase | 2 Diisoheptadecanoylphosphatidylglycerol <-> Glycerol + Isoheptadecanoylcardiolipin (B. subtilis) | cytosol | - | peg.1409 | -
rxn10342: isohexadecanoyl-cardiolipin synthase | 2 Diisohexadecanoylphosphatidylglycerol <-> Glycerol + Isohexadecanoylcardiolipin (B. subtilis) | cytosol | - | peg.1409 | -
rxn10338: anteisoheptadecanoyl-cardiolipin synthase | 2 Dianteisoheptadecanoylphosphatidylglycerol <-> Glycerol + Anteisoheptadecanoylcardiolipin (B. subtilis) | cytosol | - | peg.1409 | -
rxn10341: anteisopentadecanoyl-cardiolipin synthase | 2 Dianteisopentadecanoylphosphatidylglycerol <-> Glycerol + Anteisopentadecanoylcardiolipin (B. subtilis) | cytosol | - | peg.1409 | -
rxn10340: isopentadecanoyl-cardiolipin synthase | 2 Diisopentadecanoylphosphatidylglycerol <-> Glycerol + Isopentadecanoylcardiolipin (B. subtilis) | cytosol | - | peg.1409 | -
rxn10336: stearoyl-cardiolipin synthase | 2 Phosphatidylglycerol dioctadecanoyl <-> Glycerol + Stearoylcardiolipin (B. subtilis) | cytosol | - | peg.1409 | -
rxn10339: isotetradecanoyl-cardiolipin synthase | 2 Diisotetradecanoylphosphatidylglycerol <-> Glycerol + Isotetradecanoylcardiolipin (B. subtilis) | cytosol | - | peg.1409 | -
rxn10335: myristoyl-cardiolipin synthase | 2 Phosphatidylglycerol ditetradecanoyl <-> Glycerol + Myristoylcardiolipin (B. subtilis) | cytosol | - | peg.1409 | -
rxn10334: palmitoyl-cardiolipin synthase | 2 Phosphatidylglycerol dihexadecanoyl <-> Glycerol + Palmitoylcardiolipin (B. subtilis) | cytosol | - | peg.1409 | -
rxn00615: ATP:glycerol 3-phosphotransferase | ATP + Glycerol <-> ADP + Glycerol-3-phosphate | cytosol | 2.7.1.30 | GAPFILLING | -
rxn10205: isoheptadecanoyl-glycerol-3-phosphate O-acyltransferase | Glycerol-3-phosphate + fa11coa -> CoA + 1-isoheptadecanoyl-sn-glycerol 3-phosphate | cytosol | 2.3.1.15 | INITIALGAPFILLING | -
rxn10206: anteisoheptadecanoyl-glycerol-3-phosphate O-acyltransferase | Glycerol-3-phosphate + fa12coa -> CoA + 1-anteisoheptadecanoyl-sn-glycerol 3-phosphate | cytosol | 2.3.1.15 | INITIALGAPFILLING | -
rxn10215: anteisoheptadecanoyl-1-acylglycerol-3-phosphate O-acyltransferase | fa12coa + 1-anteisoheptadecanoyl-sn-glycerol 3-phosphate -> CoA + 1,2-dianteisoheptadecanoyl-sn-glycerol 3-phosphate | cytosol | 2.3.1.51 | peg.1074 | -
rxn10221: anteisoheptadecanoyl-phosphatidate cytidylyltransferase | CTP + 1,2-dianteisoheptadecanoyl-sn-glycerol 3-phosphate <-> PPi + CDP-1,2-dianteisoheptadecanoylglycerol | cytosol | 2.7.7.41 | peg.39 | -
rxn10227: anteisoheptadecanoyl-CDPdiacylglycerol-serine O-phosphatidyltransferase | L-Serine + CDP-1,2-dianteisoheptadecanoylglycerol -> CMP + H+ + Dianteisoheptadecanoylphosphatidylserine | cytosol | 2.7.8.8 | INITIALGAPFILLING | -
rxn10233: anteisoheptadecanoyl-phosphatidylserine decarboxylase | 2 H+ + Dianteisoheptadecanoylphosphatidylserine <-> CO2 + Dianteisoheptadecanoylphosphatidylethanolamine | cytosol | 4.1.1.65 | peg.836 | -
rxn10260: anteisoheptadecanoyl-CDPdiacylglycerol:sn-glycerol-3-phosphate 3-phosphatidyltransferase | Glycerol-3-phosphate + CDP-1,2-dianteisoheptadecanoylglycerol <-> CMP + Dianteisoheptadecanoylphosphatidylglycerophosphate | cytosol | 2.7.8.5 | INITIALGAPFILLING | -
rxn10266: anteisoheptadecanoyl-Phosphatidylglycerophosphate phosphohydrolase | H2O + Dianteisoheptadecanoylphosphatidylglycerophosphate -> Phosphate + H+ + Dianteisoheptadecanoylphosphatidylglycerol | cytosol | 3.1.3.27 | INITIALGAPFILLING | -
rxn05578: glycerol-3-phosphate transport in via proton symport | H+ [extracellular] + Glycerol-3-phosphate [extracellular] <-> H+ [cytosol] + Glycerol-3-phosphate [cytosol] | several | - | GAPFILLING | -
rxn09113: Phosphatidylglycerol synthase (n-C18:0) | Glycerol-3-phosphate + CDP-1,2-dioctadecanoylglycerol <-> CMP + Phosphatidylglycerophosphate dioctadecanoyl | cytosol | 2.7.8.5 | GAPFILLING | -
rxn09106: phosphatidylglycerol phosphate phosphatase (n-C18:0) | H2O + Phosphatidylglycerophosphate dioctadecanoyl -> Phosphate + H+ + Phosphatidylglycerol dioctadecanoyl | cytosol | 3.1.3.27 | GAPFILLING | -
rxn10204: stearoyl-glycerol-3-phosphate O-acyltransferase | Glycerol-3-phosphate + strcoa -> CoA + 1-octadecanoyl-sn-glycerol 3-phosphate | cytosol | 2.3.1.15 | GAPFILLING | -
rxn08088: 1-octadecanoyl-sn-glycerol 3-phosphate O-acyltransferase (n-C18:0) | Octadecanoyl-ACP + 1-octadecanoyl-sn-glycerol 3-phosphate -> ACP + 1,2-dioctadecanoyl-sn-glycerol 3-phosphate | cytosol | 2.3.1.51 | peg.1074 | -
rxn05408: 2-methylpropionyl-CoA:[acyl-carrier-protein] transferase | Isobutyryl-CoA + ACP <-> CoA + isobutyryl-ACP | cytosol | 2.3.1.0 | peg.121 | -
rxn05409: 2-methylpropionyl-ACP:malonyl-[acyl-carrier-protein] C-acyltransferase (decarboxylating) | H+ + Malonyl-acyl-carrierprotein- + isobutyryl-ACP -> CO2 + ACP + 4-methyl-3-oxo-pentanoyl-ACP | cytosol | 2.3.1.0 | peg.1507 and peg.1836 | -
rxn05358: 2-methylbutanoyl-CoA:[acyl-carrier-protein] transferase | 2-Methylbutyryl-CoA + ACP <-> CoA + 2-methylbutyryl-ACP | cytosol | 2.3.1.0 | peg.121 | -
rxn05359: 4-methyl-3-oxo-hexanoyl-ACP:malonyl-[acyl-carrier-protein] C-acyltransferase (decarboxylating) | H+ + Malonyl-acyl-carrierprotein- + 2-methylbutyryl-ACP -> CO2 + ACP + 4-methyl-3-oxo-hexanoyl-ACP | cytosol | 2.3.1.0 | peg.1507 and peg.1836 | -
rxn05383: 3-methylbutanoyl-CoA:[acyl-carrier-protein] transferase | Isovaleryl-CoA + ACP <-> CoA + isovaleryl-ACP | cytosol | 2.3.1.0 | peg.121 | -
rxn05384: 3-methylbutanoyl-ACP:malonyl-[acyl-carrier-protein] C-acyltransferase (decarboxylating) | H+ + Malonyl-acyl-carrierprotein- + isovaleryl-ACP -> CO2 + ACP + 5-methyl-3-oxo-hexanoyl-ACP | cytosol | 2.3.1.0 | peg.1507 and peg.1836 | -
rxn05456: 14-methyl-pentadecanoyl-ACP:[acyl-carrier-protein] transferase | CoA + 14-methyl-pentadecanoyl-ACP <-> fa6coa + ACP | cytosol | 2.3.1.0 | peg.121 | -
rxn10219: isohexadecanoyl-1-acylglycerol-3-phosphate O-acyltransferase | fa6coa + 1-isohexadecanoyl-sn-glycerol 3-phosphate -> CoA + 1,2-diisohexadecanoyl-sn-glycerol 3-phosphate | cytosol | 2.3.1.51 | peg.1074 | -
rxn10225: isohexadecanoyl-phosphatidate cytidylyltransferase | CTP + 1,2-diisohexadecanoyl-sn-glycerol 3-phosphate <-> PPi + CDP-1,2-diisohexadecanoylglycerol | cytosol | 2.7.7.41 | peg.39 | -
rxn05455: 12-methyl-tridecanoyl-ACP:[acyl-carrier-protein] transferase | CoA + 12-methyl-tridecanoyl-ACP <-> fa1coa + ACP | cytosol | 2.3.1.0 | peg.121 | -
rxn10216: isotetradecanoyl-1-acylglycerol-3-phosphate O-acyltransferase | fa1coa + 1-isotetradecanoyl-sn-glycerol 3-phosphate -> CoA + 1,2-diisotetradecanoyl-sn-glycerol 3-phosphate | cytosol | 2.3.1.51 | peg.1074 | -
rxn10222: isotetradecanoyl-phosphatidate cytidylyltransferase | CTP + 1,2-diisotetradecanoyl-sn-glycerol 3-phosphate <-> PPi + CDP-1,2-diisotetradecanoylglycerol | cytosol | 2.7.7.41 | peg.39 | -
rxn05457: tetradecanoyl-ACP:[acyl-carrier-protein] transferase | CoA + Myristoyl-ACP <-> Myristoyl-CoA + ACP | cytosol | 2.3.1.1 | peg.121 | -
rxn10212: myristoyl-1-acylglycerol-3-phosphate O-acyltransferase | Myristoyl-CoA + 1-tetradecanoyl-sn-glycerol 3-phosphate -> CoA + 1,2-ditetradecanoyl-sn-glycerol 3-phosphate | cytosol | 2.3.1.51 | peg.1074 | -
rxn08307: CDP-diacylglycerol synthetase (n-C14:0) | CTP + 1,2-ditetradecanoyl-sn-glycerol 3-phosphate <-> PPi + CDP-1,2-ditetradecanoylglycerol | cytosol | 2.7.7.41 | peg.39 | -
rxn05458: hexadecanoyl-ACP:[acyl-carrier-protein] transferase | CoA + hexadecanoyl-acp <-> Palmitoyl-CoA + ACP | cytosol | 2.3.1.2 | peg.121 | -
rxn10211: palmitoyl-1-acylglycerol-3-phosphate O-acyltransferase | Palmitoyl-CoA + 1-hexadecanoyl-sn-glycerol 3-phosphate -> CoA + 1,2-dihexadecanoyl-sn-glycerol 3-phosphate | cytosol | 2.3.1.51 | peg.1074 | -
rxn08309: CDP-diacylglycerol synthetase (n-C16:0) | CTP + 1,2-dihexadecanoyl-sn-glycerol 3-phosphate <-> PPi + CDP-1,2-dihexadecanoylglycerol | cytosol | 2.7.7.41 | peg.39 | -
rxn05453: 13-methyl-tetra-decanoyl-ACP:[acyl-carrier-protein] transferase | CoA + 13-methyl-tetra-decanoyl-ACP <-> fa3coa + ACP | cytosol | 2.3.1.0 | peg.121 | -
rxn10217: isopentadecanoyl-1-acylglycerol-3-phosphate O-acyltransferase | fa3coa + 1-isopentadecanoyl-sn-glycerol 3-phosphate -> CoA + 1,2-diisopentadecanoyl-sn-glycerol 3-phosphate | cytosol | 2.3.1.51 | peg.1074 | -
rxn10223: isopentadecanoyl-phosphatidate cytidylyltransferase | CTP + 1,2-diisopentadecanoyl-sn-glycerol 3-phosphate <-> PPi + CDP-1,2-diisopentadecanoylglycerol | cytosol | 2.7.7.41 | peg.39 | -
rxn05452: 14-methyl-hexa-decanoyl-ACP:[acyl-carrier-protein] transferase | CoA + 14-methyl-hexa-decanoyl-ACP <-> fa12coa + ACP | cytosol | 2.3.1.0 | peg.121 | -
rxn05451: 12-methyl-tetra-decanoyl-ACP:[acyl-carrier-protein] transferase | CoA + 12-methyl-tetra-decanoyl-ACP <-> fa4coa + ACP | cytosol | 2.3.1.0 | peg.121 | -
rxn10218: anteisopentadecanoyl-1-acylglycerol-3-phosphate O-acyltransferase | fa4coa + 1-anteisopentadecanoyl-sn-glycerol 3-phosphate -> CoA + 1,2-dianteisopentadecanoyl-sn-glycerol 3-phosphate | cytosol | 2.3.1.51 | peg.1074 | -
rxn10224: anteisopentadecanoyl-phosphatidate cytidylyltransferase | CTP + 1,2-dianteisopentadecanoyl-sn-glycerol 3-phosphate <-> PPi + CDP-1,2-dianteisopentadecanoylglycerol | cytosol | 2.7.7.41 | peg.39 | -
rxn05454: 15-methyl-hexa-decanoyl-ACP:[acyl-carrier-protein] transferase | CoA + 15-methyl-hexa-decanoyl-ACP <-> fa11coa + ACP | cytosol | 2.3.1.0 | peg.121 | -
rxn05459: stearyl-ACP:[acyl-carrier-protein] transferase | CoA + Octodecanoyl-ACP <-> strcoa + ACP | cytosol | 2.3.1.3 | peg.121 | -
rxn10213: stearoyl-1-acylglycerol-3-phosphate O-acyltransferase | strcoa + 1-octadecanoyl-sn-glycerol 3-phosphate -> CoA + 1,2-dioctadecanoyl-sn-glycerol 3-phosphate | cytosol | 2.3.1.51 | peg.1074 | -
rxn08311: CDP-diacylglycerol synthetase (n-C18:0) | CTP + 1,2-dioctadecanoyl-sn-glycerol 3-phosphate <-> PPi + CDP-1,2-dioctadecanoylglycerol | cytosol | 2.7.7.41 | peg.39 | -
rxn09210: Phosphatidylserine syntase (n-C18:0) | L-Serine + CDP-1,2-dioctadecanoylglycerol -> CMP + H+ + phosphatidylserine dioctadecanoyl | cytosol | 2.7.8.8 | GAPFILLING | -
rxn09202: Phosphatidylserine decarboxylase (n-C18:0) | 2 H+ + phosphatidylserine dioctadecanoyl <-> CO2 + phosphatidylethanolamine dioctadecanoyl | cytosol | 4.1.1.65 | peg.836 | -
rxn05385: 5-methyl-3-oxo-hexanoyl-ACP:NADP+ oxidoreductase | NADPH + H+ + 5-methyl-3-oxo-hexanoyl-ACP <-> NADP + 5-methyl-3-hydroxy-hexanoyl-ACP | cytosol | 1.1.1.0 | peg.1066 | -
rxn05386: 5-methyl-3-hydroxy-hexanoyl-ACP hydro-lyase | 5-methyl-3-hydroxy-hexanoyl-ACP <-> H2O + 5-methyl-trans-hex-2-enoyl-ACP | cytosol | 4.2.1.0 | peg.62 | -
rxn05387: 5-methyl-trans-hex-2-enoyl-ACP:NADP+ oxidoreductase (A-specific) | NADPH + H+ + 5-methyl-trans-hex-2-enoyl-ACP -> NADP + 5-methyl-hexanoyl-ACP | cytosol | 1.3.1.0 | GAPFILLING | -
rxn05388: 5-methyl-hexanoyl-ACP:malonyl-[acyl-carrier-protein] C-acyltransferase (decarboxylating) | H+ + Malonyl-acyl-carrierprotein- + 5-methyl-hexanoyl-ACP -> CO2 + ACP + 7-methyl-3-oxo-octanoyl-ACP | cytosol | 2.3.1.0 | peg.1507 and peg.1836 | -
rxn05389: 7-methyl-3-oxo-octanoyl-ACP:NADP+ oxidoreductase | NADPH + H+ + 7-methyl-3-oxo-octanoyl-ACP <-> NADP + 7-methyl-3-hydroxy-octanoyl-ACP | cytosol | 1.1.1.0 | peg.1066 | -
rxn05390: 7-methyl-3-hydroxy-octanoyl-ACP hydro-lyase | 7-methyl-3-hydroxy-octanoyl-ACP <-> H2O + 7-methyl-trans-oct-2-enoyl-ACP | cytosol | 4.2.1.0 | peg.62 | -
rxn05391: 7-methyl-trans-oct-2-enoyl-ACP:NADP+ oxidoreductase (A-specific) | NADPH + H+ + 7-methyl-trans-oct-2-enoyl-ACP -> NADP + 7-methyl-octanoyl-ACP | cytosol | 1.3.1.0 | GAPFILLING | -
rxn05392: 7-methyl-octanoyl-ACP:malonyl-[acyl-carrier-protein] C-acyltransferase (decarboxylating) | H+ + Malonyl-acyl-carrierprotein- + 7-methyl-octanoyl-ACP -> CO2 + ACP + 9-methyl-3-oxo-decanoyl-ACP | cytosol | 2.3.1.0 | peg.1507 and peg.1836 | -
rxn05393: 9-methyl-3-oxo-decanoyl-ACP:NADP+ oxidoreductase | NADPH + H+ + 9-methyl-3-oxo-decanoyl-ACP <-> NADP + 9-methyl-3-hydroxy-decanoyl-ACP | cytosol | 1.1.1.0 | peg.1066 | -
rxn05394: 9-methyl-3-hydroxy-decanoyl-ACP hydro-lyase | 9-methyl-3-hydroxy-decanoyl-ACP <-> H2O + 9-methyl-trans-dec-2-enoyl-ACP | cytosol | 4.2.1.0 | peg.62 | -
rxn05395: 9-methyl-trans-dec-2-enoyl-ACP:NADP+ oxidoreductase (A-specific) | NADPH + H+ + 9-methyl-trans-dec-2-enoyl-ACP -> NADP + 9-methyl-decanoyl-ACP | cytosol | 1.3.1.0 | GAPFILLING | -
rxn05396: 9-methyl-decanoyl-ACP:malonyl-[acyl-carrier-protein] C-acyltransferase (decarboxylating) | H+ + Malonyl-acyl-carrierprotein- + 9-methyl-decanoyl-ACP -> CO2 + ACP + 11-methyl-3-oxo-dodecanoyl-ACP | cytosol | 2.3.1.0 | peg.1507 and peg.1836 | -
rxn05397: 11-methyl-3-oxo-dodecanoyl-ACP:NADP+ oxidoreductase | NADPH + H+ + 11-methyl-3-oxo-dodecanoyl-ACP <-> NADP + 11-methyl-3-hydroxy-dodecanoyl-ACP | cytosol | 1.1.1.0 | peg.1066 | -
rxn05398: 11-methyl-3-hydroxy-dodecanoyl-ACP hydro-lyase | 11-methyl-3-hydroxy-dodecanoyl-ACP <-> H2O + 11-methyl-trans-dodec-2-enoyl-ACP | cytosol | 4.2.1.0 | peg.62 | -
rxn05442: 11-methyl-trans-dodec-2-enoyl-ACP:NAD+ oxidoreductase (A-specific) | NADH + H+ + 11-methyl-trans-dodec-2-enoyl-ACP -> NAD + 11-methyl-dodecanoyl-ACP | cytosol | 1.3.1.0 | GAPFILLING | -
rxn05400: 11-methyl-dodecanoyl-ACP:malonyl-[acyl-carrier-protein] C-acyltransferase (decarboxylating) | H+ + Malonyl-acyl-carrierprotein- + 11-methyl-dodecanoyl-ACP -> CO2 + ACP + 13-methyl-3-oxo-tetra-decanoyl-ACP | cytosol | 2.3.1.0 | peg.1507 and peg.1836 | -
rxn05401: 13-methyl-3-oxo-tetra-decanoyl-ACP:NADP+ oxidoreductase | NADPH + H+ + 13-methyl-3-oxo-tetra-decanoyl-ACP <-> NADP + 13-methyl-3-hydroxy-tetra-decanoyl-ACP | cytosol | 1.1.1.0 | peg.1066 | -
rxn05402: 13-methyl-3-hydroxy-tetra-decanoyl-ACP hydro-lyase | 13-methyl-3-hydroxy-tetra-decanoyl-ACP <-> H2O + 13-methyl-trans-tetra-dec-2-enoyl-ACP | cytosol | 4.2.1.0 | peg.62 | -
rxn05403: 13-methyl-trans-tetra-dec-2-enoyl-ACP:NADP+ oxidoreductase (A-specific) | NADPH + H+ + 13-methyl-trans-tetra-dec-2-enoyl-ACP -> NADP + 13-methyl-tetra-decanoyl-ACP | cytosol | 1.3.1.0 | GAPFILLING | -
rxn05404: 13-methyl-tetra-decanoyl-ACP:malonyl-[acyl-carrier-protein] C-acyltransferase (decarboxylating) | H+ + Malonyl-acyl-carrierprotein- + 13-methyl-tetra-decanoyl-ACP -> CO2 + ACP + 15-methyl-3-oxo-hexa-decanoyl-ACP | cytosol | 2.3.1.0 | peg.1507 and peg.1836 | -
rxn05405: 15-methyl-3-oxo-hexa-decanoyl-ACP:NADP+ oxidoreductase | NADPH + H+ + 15-methyl-3-oxo-hexa-decanoyl-ACP <-> NADP + 15-methyl-3-hydroxy-hexa-decanoyl-ACP | cytosol | 1.1.1.0 | peg.1066 | -
rxn05406: 15-methyl-3-hydroxy-hexa-decanoyl-ACP hydro-lyase | 15-methyl-3-hydroxy-hexa-decanoyl-ACP <-> H2O + 15-methyl-trans-hexa-dec-2-enoyl-ACP | cytosol | 4.2.1.0 | peg.62 | -
rxn05444: 15-methyl-trans-hexa-dec-2-enoyl-ACP:NAD+ oxidoreductase (A-specific) | NADH + H+ + 15-methyl-trans-hexa-dec-2-enoyl-ACP -> NAD + 15-methyl-hexa-decanoyl-ACP | cytosol | 1.3.1.0 | GAPFILLING | -
rxn05360: 4-methyl-3-oxo-hexanoyl-ACP:NADP+ oxidoreductase | NADPH + H+ + 4-methyl-3-oxo-hexanoyl-ACP <-> NADP + 4-methyl-3-hydroxy-hexanoyl-ACP | cytosol | 1.1.1.0 | peg.1066 | -
rxn05361: 4-methyl-3-hydroxy-hexanoyl-ACP hydro-lyase | 4-methyl-3-hydroxy-hexanoyl-ACP <-> H2O + 4-methyl-trans-hex-2-enoyl-ACP | cytosol | 4.2.1.0 | peg.62 | -
rxn05362: 4-methyl-trans-hex-2-enoyl-ACP:NADP+ oxidoreductase (A-specific) | NADPH + H+ + 4-methyl-trans-hex-2-enoyl-ACP -> NADP + 4-methyl-hexanoyl-ACP | cytosol | 1.3.1.0 | GAPFILLING | -
rxn05363: 4-methyl-hexanoyl-ACP:malonyl-[acyl-carrier-protein] C-acyltransferase (decarboxylating) | H+ + Malonyl-acyl-carrierprotein- + 4-methyl-hexanoyl-ACP -> CO2 + ACP + 6-methyl-3-oxo-octanoyl-ACP | cytosol | 2.3.1.0 | peg.1507 and peg.1836 | -
rxn05364: 6-methyl-3-oxo-octanoyl-ACP:NADP+ oxidoreductase | NADPH + H+ + 6-methyl-3-oxo-octanoyl-ACP <-> NADP + 6-methyl-3-hydroxy-octanoyl-ACP | cytosol | 1.1.1.0 | peg.1066 | -
rxn05365: 6-methyl-3-hydroxy-octanoyl-ACP hydro-lyase | 6-methyl-3-hydroxy-octanoyl-ACP <-> H2O + 6-methyl-trans-oct-2-enoyl-ACP | cytosol | 4.2.1.0 | peg.62 | -
rxn05366: 6-methyl-trans-oct-2-enoyl-ACP:NADP+ oxidoreductase (A-specific) | NADPH + H+ + 6-methyl-trans-oct-2-enoyl-ACP -> NADP + 6-methyl-octanoyl-ACP | cytosol | 1.3.1.0 | GAPFILLING | -
rxn05367: 6-methyl-octanoyl-ACP:malonyl-[acyl-carrier-protein] C-acyltransferase (decarboxylating) | H+ + Malonyl-acyl-carrierprotein- + 6-methyl-octanoyl-ACP -> CO2 + ACP + 8-methyl-3-oxo-decanoyl-ACP | cytosol | 2.3.1.0 | peg.1507 and peg.1836 | -
rxn05368: 8-methyl-3-oxo-decanoyl-ACP:NADP+ oxidoreductase | NADPH + H+ + 8-methyl-3-oxo-decanoyl-ACP <-> NADP + 8-methyl-3-hydroxy-decanoyl-ACP | cytosol | 1.1.1.0 | peg.1066 | -
rxn05369: 8-methyl-3-hydroxy-decanoyl-ACP hydro-lyase | 8-methyl-3-hydroxy-decanoyl-ACP <-> H2O + 8-methyl-trans-dec-2-enoyl-ACP | cytosol | 4.2.1.0 | peg.62 | -
rxn05435: 8-methyl-trans-dec-2-enoyl-ACP:NAD+ oxidoreductase (A-specific) | NADH + H+ + 8-methyl-trans-dec-2-enoyl-ACP -> NAD + 8-methyl-decanoyl-ACP | cytosol | 1.3.1.0 | GAPFILLING | -
rxn05371: 8-methyl-decanoyl-ACP:malonyl-[acyl-carrier-protein] C-acyltransferase (decarboxylating) | H+ + Malonyl-acyl-carrierprotein- + 8-methyl-decanoyl-ACP -> CO2 + ACP + 10-methyl-3-oxo-dodecanoyl-ACP | cytosol | 2.3.1.0 | peg.1507 and peg.1836 | -
rxn05372: 10-methyl-3-oxo-dodecanoyl-ACP:NADP+ oxidoreductase | NADPH + H+ + 10-methyl-3-oxo-dodecanoyl-ACP <-> NADP + 10-methyl-3-hydroxy-dodecanoyl-ACP | cytosol | 1.1.1.0 | peg.1066 | -
rxn05373: 10-methyl-3-hydroxy-dodecanoyl-ACP hydro-lyase | 10-methyl-3-hydroxy-dodecanoyl-ACP <-> H2O + 10-methyl-trans-dodec-2-enoyl-ACP | cytosol | 4.2.1.0 | peg.62 | -
rxn05436: 10-methyl-trans-dodec-2-enoyl-ACP:NAD+ oxidoreductase (A-specific) | NADH + H+ + 10-methyl-trans-dodec-2-enoyl-ACP -> NAD + 10-methyl-dodecanoyl-ACP | cytosol | 1.3.1.0 | GAPFILLING | -
rxn05375: 10-methyl-dodecanoyl-ACP:malonyl-[acyl-carrier-protein] C-acyltransferase (decarboxylating) | H+ + Malonyl-acyl-carrierprotein- + 10-methyl-dodecanoyl-ACP -> CO2 + ACP + 12-methyl-3-oxo-tetra-decanoyl-ACP | cytosol | 2.3.1.0 | peg.1507 and peg.1836 | -
rxn05376: 12-methyl-3-oxo-tetra-decanoyl-ACP:NADP+ oxidoreductase | NADPH + H+ + 12-methyl-3-oxo-tetra-decanoyl-ACP <-> NADP + 12-methyl-3-hydroxy-tetra-decanoyl-ACP | cytosol | 1.1.1.0 | peg.1066 | -
rxn05377: 12-methyl-3-hydroxy-tetra-decanoyl-ACP hydro-lyase | 12-methyl-3-hydroxy-tetra-decanoyl-ACP <-> H2O + 12-methyl-trans-tetra-dec-2-enoyl-ACP | cytosol | 4.2.1.0 | peg.62 | -
rxn05378: 12-methyl-trans-tetra-dec-2-enoyl-ACP:NADP+ oxidoreductase (A-specific) | NADPH + H+ + 12-methyl-trans-tetra-dec-2-enoyl-ACP -> NADP + 12-methyl-tetra-decanoyl-ACP | cytosol | 1.3.1.0 | GAPFILLING | -
rxn05379: 12-methyl-tetra-decanoyl-ACP:malonyl-[acyl-carrier-protein] C-acyltransferase (decarboxylating) | H+ + Malonyl-acyl-carrierprotein- + 12-methyl-tetra-decanoyl-ACP -> CO2 + ACP + 14-methyl-3-oxo-hexa-decanoyl-ACP | cytosol | 2.3.1.0 | peg.1507 and peg.1836 | -
rxn05380: 14-methyl-3-oxo-hexa-decanoyl-ACP:NADP+ oxidoreductase | NADPH + H+ + 14-methyl-3-oxo-hexa-decanoyl-ACP <-> NADP + 14-methyl-3-hydroxy-hexa-decanoyl-ACP | cytosol | 1.1.1.0 | peg.1066 | -
rxn05381: 14-methyl-3-hydroxy-hexa-decanoyl-ACP hydro-lyase | 14-methyl-3-hydroxy-hexa-decanoyl-ACP <-> H2O + 14-methyl-trans-hexa-dec-2-enoyl-ACP | cytosol | 4.2.1.0 | peg.62 | -
rxn05438: 14-methyl-trans-hexa-dec-2-enoyl-ACP:NAD+ oxidoreductase (A-specific) | NADH + H+ + 14-methyl-trans-hexa-dec-2-enoyl-ACP -> NAD + 14-methyl-hexa-decanoyl-ACP | cytosol | 1.3.1.0 | GAPFILLING | -
rxn05410: 4-methyl-3-oxo-pentanoyl-ACP:NADP+ oxidoreductase | NADPH + H+ + 4-methyl-3-oxo-pentanoyl-ACP <-> NADP + 4-methyl-3-hydroxy-pentanoyl-ACP | cytosol | 1.1.1.0 | peg.1066 | -
rxn05411: 4-methyl-3-hydroxy-pentanoyl-ACP hydro-lyase | 4-methyl-3-hydroxy-pentanoyl-ACP <-> H2O + 4-methyl-trans-pent-2-enoyl-ACP | cytosol | 4.2.1.0 | peg.62 | -
rxn05202: Xanthine ion-coupled transport | H+ [extracellular] + XAN [extracellular] <-> H+ [cytosol] + XAN [cytosol] | several | 2.A.40.-.- | peg.1843 | -
rxn10310: isoheptadecanoyl-lipoteichoic acid synthesis (n=24), linked, N-acetylglucosamine substituted | 24 UDP-N-acetylglucosamine + Isoheptadecanoyllipoteichoic acid (n=24), linked, unsubstituted <-> 24 UDP + Isoheptadecanoyllipoteichoic acid (n=24), linked, N-acetyl-D-glucosamine | cytosol | 2.7.8.- | peg.93 | -
rxn05651: sulfate transport in via proton symport | Sulfate [extracellular] + H+ [extracellular] <-> Sulfate [cytosol] + H+ [cytosol] | several | 2.A.53.-.- | peg.20 | -
rxn00303: ATP:GTP 3'-pyrophosphotransferase | ATP + GTP <-> AMP + Guanosine 5'-triphosphate,3'-diphosphate | cytosol | 2.7.6.5 | (peg.1410) or (peg.1548) | -
rxn05616: magnesium transport in/out via permease (no H+) | Mg_Mg [extracellular] -> Mg_Mg [cytosol] | several | 1.A.35.-.- | (peg.117) or (peg.628) | -
rxn04713 | Succinyl-CoA + Naphthyl-2-methyl-succinic acid <-> Succinate + Naphthyl-2-methyl-succinyl-CoA | cytosol | 2.8.3.- | peg.922 | -
rxn08527: fumarate reductase | Fumarate + Menaquinol 8 <-> Succinate + Menaquinone 8 | cytosol | 1.3.99.1 | peg.1384 and peg.1385 | -
rxn08528: fumarate reductase | Fumarate + 2-Demethylmenaquinol 8 <-> Succinate + 2-Demethylmenaquinone 8 | cytosol | 1.3.99.1 | peg.1384 and peg.1385 | -
rxn09272: succinate dehydrogenase (irreversible) | Succinate + Ubiquinone-8 <-> Fumarate + Ubiquinol-8 | cytosol | 1.3.99.1 | peg.1384 and peg.1385 | -
rxn01973: N-Succinyl-LL-2,6-diaminoheptanedioate amidohydrolase | H2O + N-Succinyl-L-2,6-diaminopimelate <-> Succinate + LL-2,6-Diaminopimelate | cytosol | 3.5.1.18 | GAPFILLING | -
rxn01974: LL-2,6-Diaminoheptanedioate 2-epimerase | LL-2,6-Diaminopimelate <-> meso-2,6-Diaminopimelate | cytosol | 5.1.1.7 | GAPFILLING | -
rxn10094: S-adenosylmethione:2-demethylmenaquinone methyltransferase | S-Adenosyl-L-methionine + 2-Demethylmenaquinone 8 -> S-Adenosyl-homocysteine + H+ + Menaquinone 8 | cytosol | - | peg.845 | -
rxn03395: 2-octaprenyl-6-hydroxyphenol methylase | S-Adenosyl-L-methionine + 2-Octaprenyl-6-hydroxyphenol <-> S-Adenosyl-homocysteine + H+ + 2-Octaprenyl-6-methoxyphenol | cytosol | 2.1.1.64 | INITIALGAPFILLING | -
rxn11946: 3-demethylubiquinone-9 3-o-methyltransferase | S-Adenosyl-L-methionine + 2-Octaprenyl-3-methyl-5-hydroxy-6-methoxy-1,4-benzoquinone <-> S-Adenosyl-homocysteine + Ubiquinone-8 | cytosol | 2.1.1.64 | GAPFILLING | -